# Quorum sensing - Priestia megaterium DSM 319
KEGG pathway bmd02024
Organism: Priestia megaterium DSM 319 (Prokaryotes > Bacteria > Bacilli > Priestia)
Genes are placed on KEGG's reference pathway by orthology. The organism may not use every step.
Class: Cellular Processes > Cellular community - prokaryotes

Quorum sensing (QS) is a regulatory system that allows bacteria to share information about cell density and adjust gene expression accordingly. All QS bacteria produce and release chemical signal molecules called autoinducers (AIs) that increase in concentration as a function of cell density. The most commonly studied AIs belong to one of the following three categories: acylated homoserine lactones, also referred to as AI-1, used by Gram-negative bacteria; peptide signals, used by Gram-positive bacteria; and AI-2, used by both Gram-negative and Gram-positive bacteria. QS can be divided into at least 4 steps: production of AIs by the bacterial cell; release of AIs, either actively or passively, into the surrounding environment; recognition of AIs by specific receptors; and leading to changes in gene regulation once they exceed a threshold concentration. The processes controlled by QS include virulence, competence, conjugation, antibiotic production, motility, sporulation, and biofilm formation.

[Interactions and regulation (reference wiring, genes placed by orthology)]
- Oxygen activates BMD_0210 [ciaH].
- BMD_0210 [ciaH] activates BMD_0209 [ciaR] by phosphorylation.
- luxS is linked to R-THMF (relation type not given).
- spo0F activates spo0A by phosphorylation.
- spo0B activates spo0A by phosphorylation.
- BMD_3442 [nisK] activates BMD_3443 [nisR] by phosphorylation.
- BMD_3443 [nisR] induces expression of BMD_3442 [nisK] and BMD_3443 [nisR].

[Genes]
- luxS (BMD_4858): S-ribosylhomocysteine lyase [K07173; EC 4.4.1.21]
- hfq (BMD_4092): RNA chaperone Hfq [K03666]
- BMD_2772: acyl-protein synthetase, LuxE family [K06046; EC 6.2.1.19]
- trpE (BMD_4310): anthranilate synthase component I [K01657; EC 4.1.3.27]
- BMD_3277: phenazine biosynthesis protein, PhzF family [K06998; EC 5.3.3.17]
- BMD_2444: glutamate decarboxylase [K01580; EC 4.1.1.15]
- BMD_2942: putative branched-chain amino acid ABC transporter, branched-chain amino acid-binding protein [K01999]
- BMD_2941: putative branched-chain amino acid ABC transporter, permease protein [K01997]
- BMD_2940: putative branched-chain amino acid ABC transporter, permease protein [K01998]
- BMD_2939: putative branched-chain amino acid ABC transporter, ATP-binding protein [K01995]
- BMD_2938: putative branched-chain amino acid ABC transporter, ATP-binding protein [K01996]
- lcfA (BMD_0612): long chain fatty acid-CoA ligase [K01897; EC 6.2.1.3]
- BMD_2317: putative long-chain fatty-acid-CoA ligase [K01897; EC 6.2.1.3]
- BMD_2482: AMP-binding enzyme, possible long chain fatty acid CoA ligase [K01897; EC 6.2.1.3]
- lcfA (BMD_4720): long-chain-fatty-acid--CoA ligase [K01897; EC 6.2.1.3]
- BMD_3582: putative transcriptional regulator, cyclic nucleotide binding protein [K10914]
- BMD_3583: transcriptional regulator, Crp/Fnr family [K10914]
- BMD_1918: GTP cyclohydrolase II domain protein [K01497; EC 3.5.4.25]
- ribD (BMD_1919): riboflavin biosynthesis protein RibD [K11752; EC 3.5.4.26, 1.1.1.193]
- BMD_3106: conserved hypothetical protein [K09936]
- BMD_3107: integral membrane protein (DUF6) [K09936]
- BMD_3703: protein of unknown function (DUF606) [K09936]
- BMD_0210: two-component sensor histidine kinase [K14982; EC 2.7.13.3]
- BMD_0209: two-component response regulator [K14983]
- oppA (BMD_0706): oligopeptide ABC transporter, oligopeptide-binding protein OppA [K15580]
- oppB (BMD_0707): oligopeptide ABC transporter, permease protein OppB [K15581]
- oppC (BMD_0708): oligopeptide ABC transporter, permease protein OppC [K15582]
- oppF (BMD_0710): oligopeptide ABC transporter, ATP-binding protein OppF [K10823]
- BMD_0512: putative oligopeptide ABC transporter, oligopetide-binding protein [K02035]
- appA (BMD_0701): oligopeptide ABC transporter, oligopeptide-binding protein AppA [K02035]
- BMD_1832: oligopeptide ABC transporter, oligopeptide-binding protein [K02035]
- BMD_2868: putative oligopeptide ABC transporter, oligopeptide-binding protein [K02035]
- BMD_3830: extracellular solute-binding protein, family 5 [K02035]
- appB (BMD_0702): oligopeptide ABC transporter, permease protein AppB [K02033]
- BMD_1833: oligopeptide ABC transporter, permease protein [K02033]
- BMD_2867: putative oligopeptide ABC transporter, permease protein [K02033]
- appC (BMD_0703): oligopeptide ABC transporter, permease protein AppC [K02034]
- BMD_1834: oligopeptide ABC transporter, permease protein [K02034]
- BMD_2866: putative oligopeptide ABC transporter, permease protein [K02034]
- appD (BMD_0699): oligopeptide ABC transporter, ATP-binding protein AppD [K02031]
- BMD_1835: oligopeptide ABC transporter, ATP-binding protein [K02031]
- appF (BMD_0700): oligopeptide ABC transporter, ATP-binding protein AppF [K02032]
- ykfD (BMD_1463): putative oligopeptide ABC transporter, ATP-binding protein [K02032]
- BMD_1836: oligopeptide ABC transporter, ATP-binding protein [K02032]
- BMD_2864: putative oligopeptide ABC transporter, ATP-binding protein [K02032]
- oxaA (BMD_4000): membrane protein OxaA [K03217]
- oxaA (BMD_5270): membrane protein OxaA [K03217]
- comK (BMD_1137): competence transcription factor K [K02250]
- secDF (BMD_4620): protein-export membrane protein SecDF [K12257]
- secE (BMD_0119): preprotein translocase, SecE subunit [K03073]
- secG (BMD_5033): preprotein translocase, SecG subunit [K03075]
- secY (BMD_0154): preprotein translocase, SecY subunit [K03076]
- yajC (BMD_4625): preprotein translocase, YajC subunit [K03210]
- secA (BMD_5084): preprotein translocase, SecA subunit [K03070; EC 7.4.2.8]
- ftsY (BMD_4204): signal recognition particle-docking protein FtsY [K03110]
- ffh (BMD_4202): signal recognition particle protein [K03106; EC 3.6.5.4]
- degU (BMD_5108): two-component response regulator DegU [K07692]
- spo0F (BMD_5162): sporulation initiation phosphotransferase F (response regulator) [K02490]
- spo0B (BMD_4644): sporulation initiation phosphotransferase B [K06375; EC 2.7.-.-]
- spo0A (BMD_4436): stage 0 sporulation protein A [K07699]
- BMD_3442: two-component sensor histidine kinase [K20487; EC 2.7.13.3]
- BMD_3443: two-component response regulator [K20488]
